S9_minglc_871_04-11-2021 (andreas-wagner-uzh/community-assembly-2022): Reactions with no subsystem (part 3 of 3)
Organism: an organism or community that the file does not name
740 reactions.

469. ijo1366_ECOLI_844_G3PAT141
   Glycerol-3-phosphate + Cis-tetradec-7-enoyl-[acyl-carrier protein] (n-C14:1) → 1-tetradec-7-enoyl-sn-glycerol 3-phosphate + ACP  (cytosol)

470. ijo1366_ECOLI_900_EAR100x
   NADH + H+ + tdec2eACP → NAD + Decanoyl-ACP  (cytosol)

471. ijo1366_ECOLI_677_3OAS140
   H+ + Malonyl-acyl-carrierprotein- + ddcaACP → CO2 + ACP + 3omrsACP  (cytosol)

472. ijo1366_ECOLI_233_3OAR140
   NADPH + H+ + 3omrsACP ⇌ NADP + 3hmrsACP  (cytosol)

473. ijo1366_ECOLI_205_U23GAAT
   3hmrsACP + u3hga → H+ + ACP + u23ga  (cytosol)

474. ijo1366_ECOLI_1029_USHD
   H2O + u23ga → 2 H+ + ump + lipidX  (cytosol)

475. ijo1366_ECOLI_1074_LPADSS
   u23ga + lipidX → udp + H+ + lipidAds  (cytosol)

476. ijo1366_ECOLI_537_TDSK
   ATP + lipidAds → ADP + H+ + 2,3,2'3'-Tetrakis(beta-hydroxymyristoyl)-D-glucosaminyl-1,6-beta-D-glucosamine 1,4'-bisphosphate  (cytosol)

477. ijo1366_ECOLI_204_3HAD140
   3hmrsACP → H2O + tmrs2eACP  (cytosol)

478. ijo1366_ECOLI_902_EAR140x
   NADH + H+ + tmrs2eACP → NAD + myrsACP  (cytosol)

479. ijo1366_ECOLI_965_FA140ACPHi
   H2O + myrsACP → H+ + ACP + ttdca  (cytosol)

480. ijo1366_ECOLI_873_3OAS181
   H+ + Malonyl-acyl-carrierprotein- + Cis-hexadec-9-enoyl-[acyl-carrier protein] (n-C16:1) → 3-oxo-cis-vacc-11-enoyl-[acyl-carrier protein] + CO2 + ACP  (cytosol)

481. ijo1366_ECOLI_880_MACPD
   H+ + Malonyl-acyl-carrierprotein- → CO2 + Acetyl-ACP  (cytosol)

482. Acyl-(acyl carrier protein):phosphate acyltransferase (C16:1) (ijo1366_ACPPAT161)
   Phosphate + H+ + Cis-hexadec-9-enoyl-[acyl-carrier protein] (n-C16:1) → ACP + Hexadecanoyl-phosphate (n-C16:1)  (cytosol)

483. ijo1366_ECOLI_228_3OAR120
   NADPH + H+ + 3oddecACP ⇌ NADP + 3hddecACP  (cytosol)

484. ijo1366_ECOLI_197_3HAD120
   3hddecACP → H2O + tddec2eACP  (cytosol)

485. ijo1366_ECOLI_912_EAR120y
   NADPH + H+ + tddec2eACP → NADP + ddcaACP  (cytosol)

486. ijo1366_ECOLI_1030_UHGADA
   H2O + u3aga → Acetate + u3hga  (cytosol)

487. Acylphosphatase (C18:1) (ijo1366_APH181)
   H2O + Octadecanoyl-phosphate (n-C18:1) → Phosphate + 2 H+ + Octadecenoate (n-C18:1)  (cytosol)

488. Acyl-phosphate:glycerol-3-phosphate acyltransferase (C18:1) (ijo1366_APG3PAT181)
   Glycerol-3-phosphate + Octadecanoyl-phosphate (n-C18:1) → 1-octadec-11-enoyl-sn-glycerol 3-phosphate + Phosphate + H+  (cytosol)

489. ijo1366_ECOLI_232_3OAR60
   NADPH + H+ + 3-Oxohexanoyl-[acp] ⇌ NADP + 3hhexACP  (cytosol)

490. ijo1366_ECOLI_203_3HAD60
   3hhexACP → H2O + thex2eACP  (cytosol)

491. ijo1366_ECOLI_901_EAR60x
   NADH + H+ + thex2eACP → NAD + Hexanoyl-ACP  (cytosol)

492. ijo1366_ECOLI_583_EAR40x
   NADH + H+ + but2eACP → NAD + Butyryl-ACP  (cytosol)

493. ijo1366_ECOLI_293_ACCOAC
   ATP + Acetyl-CoA + hco3 → ADP + Phosphate + H+ + Malonyl-CoA  (cytosol)

494. R06511
   3 Malonyl-CoA + Feruloyl-CoA ⇌ 4 CoA + 3 CO2 + Homoeriodictyol  (cytosol)

495. ijo1366_ECOLI_296_G1PACT
   Acetyl-CoA + gam1p → CoA + H+ + acgam1p  (cytosol)

496. ijo1366_ECOLI_314_UAGDP
   UTP + H+ + acgam1p → PPi + uacgam  (cytosol)

497. ijo1366_ECOLI_1157_ACGAMT
   uacgam + Undecaprenylphosphate → ump + Undecaprenyl diphospho N-acetyl-glucosamine  (cytosol)

498. 3-hydroxyacyl-CoA dehydrogenase (acetoacetyl-CoA) (ijo1366_HACD1)
   NADH + H+ + aacoa ⇌ NAD + 3hbcoa  (cytosol)

499. ijo1366_ECOLI_187_ECOAH1
   3hbcoa ⇌ H2O + b2coa  (cytosol)

500. ECOLI_186_HACD1i
   NAD + 3hbcoa → NADH + H+ + aacoa  (cytosol)

501. Ribonucleoside-triphosphate reductase (GTP) (flavodoxin) (ijo1366_RNTR2c2)
   GTP + 2 H+ + 2 flxr → H2O + dGTP + 2 flxso  (cytosol)

502. ijo1366_ECOLI_684_NTPP1
   H2O + dGTP → PPi + H+ + dgmp  (cytosol)

503. ijo1366_ECOLI_682_NTD8
   H2O + dgmp → Phosphate + Deoxyguanosine  (cytosol)

504. ijo1366_ECOLI_683_PUNP4
   Phosphate + Deoxyguanosine ⇌ gua + deoxyribose-1-phosphate  (cytosol)

505. ijo1366_ECOLI_701_PUNP6
   Phosphate + Deoxyinosine ⇌ HYXN + deoxyribose-1-phosphate  (cytosol)

506. ijo1366_ECOLI_941_HXAND
   H2O + NAD + HYXN → NADH + H+ + xan  (cytosol)

507. ijo1366_ECOLI_1060_PUNP5
   Phosphate + ins ⇌ HYXN + r1p  (cytosol)

508. ijo1366_ECOLI_1122_PYNP2r
   Phosphate + uri ⇌ ura + r1p  (cytosol)

509. ijo1366_ECOLI_1127_UPPRT
   ura + PRPP → PPi + ump  (cytosol)

510. ijo1366_ECOLI_722_DURIPP
   Phosphate + Deoxyuridine ⇌ ura + deoxyribose-1-phosphate  (cytosol)

511. ijo1366_ECOLI_145_PPM2
   deoxyribose-1-phosphate ⇌ deoxyribose-5-phosphate  (cytosol)

512. ECOLI_760_RNTR4c
   UTP + flxr → H2O + dutp + flxso  (cytosol)

513. ijo1366_ECOLI_477_NDPK6
   ATP + dudp ⇌ ADP + dutp  (cytosol)

514. Ribonucleoside-triphosphate reductase (ATP) (flavodoxin) (ijo1366_RNTR1c2)
   ATP + 2 H+ + 2 flxr → H2O + dATP + 2 flxso  (cytosol)

515. ECOLI_485_RNTR1c
   ATP + flxr → H2O + dATP + flxso  (cytosol)

516. ijo1366_ECOLI_587_PDE1
   H2O + camp → AMP + H+  (cytosol)

517. nitrite oxidase (R00800)
   O2 + 2 no2 → 2 no3  (cytosol)

518. ECOLI_449_CBIAT
   ATP + H+ + cbi ⇌ C03279 + adocbi  (cytosol)

519. ECOLI_1007_PPA2
   H2O + C03279 → Phosphate + PPi + H+  (cytosol)

520. N-(Carboxyaminomethyl)urea aminohydrolase (R05171)
   N-(Carboxyaminomethyl)urea ⇌ CO2 + N-(Aminomethyl)urea  (cytosol)

521. N-(Aminomethyl)urea aminohydrolase (R05172)
   H2O + N-(Aminomethyl)urea ⇌ NH3 + N-(Hydroxymethyl)urea  (cytosol)

522. Methylenediurea aminohydrolase (R05169)
   2 H2O + Methylenediurea ⇌ CO2 + 2 NH3 + N-(Hydroxymethyl)urea  (cytosol)

523. ijo1366_R00274
   H2O2 + 2 GSH → 2 H2O + gthox  (cytosol)

524. ijo1366_ECOLI_50_DAGK160
   1,2-Diacyl-sn-glycerol (dihexadecanoyl, n-C16:0) + ATP → ADP + H+ + 1,2-dihexadecanoyl-sn-glycerol 3-phosphate  (cytosol)

525. ijo1366_ECOLI_1114_ORPT
   PPi + orot5p ⇌ PRPP + orot  (cytosol)

526. ijo1366_ECOLI_554_PRPPS
   ATP + ribose-5-phosphate ⇌ AMP + H+ + PRPP  (cytosol)

527. ijo1366_ECOLI_527_NAMNPP
   H2O + ATP + PRPP + Niacin → ADP + Phosphate + PPi + Nicotinate ribonucleotide  (cytosol)

528. ijo1366_ECOLI_414_ANPRT
   anth + PRPP → PPi + pran  (cytosol)

529. ijo1366_ECOLI_1125_PRAIi
   pran → 2cpr5p  (cytosol)

530. ijo1366_ECOLI_125_IGPS
   H+ + 2cpr5p → H2O + CO2 + 3ig3p  (cytosol)

531. ijo1366_ECOLI_548_ATPPRT
   ATP + PRPP → PPi + prbatp  (cytosol)

532. ijo1366_ECOLI_1009_PRATPP
   H2O + prbatp → PPi + H+ + prbamp  (cytosol)

533. ijo1366_ECOLI_1008_PRAMPC
   H2O + prbamp → prfp  (cytosol)

534. ijo1366_ECOLI_1126_PRMICI
   prfp ⇌ prlp  (cytosol)

535. ijo1366_ECOLI_757_ENTERES2
   3 H2O + feenter → 3 2,3-dihydroxybenzoylserine + 3 H+ + fe3  (cytosol)

536. ijo1366_ECOLI_316_ACGK
   ATP + acglu → ADP + acg5p  (cytosol)

537. ijo1366_ECOLI_178_IPMD
   NAD + 3c2hmp → NADH + H+ + 3c4mop  (cytosol)

538. ijo1366_ECOLI_180_OMCDC
   H+ + 3c4mop → CO2 + 4mop  (cytosol)

539. ijo1366_ECOLI_41_SULRi
   3 NADPH + 5 H+ + Sulfite → 3 H2O + 3 NADP + H2S  (cytosol)

540. ijo1366_ECOLI_337_CYSS
   H2S + O-Acetyl-L-serine → Acetate + H+ + L-Cysteine  (cytosol)

541. ijo1366_ECOLI_655_CYSDS
   H2O + L-Cysteine → Pyruvate + H2S + NH3  (cytosol)

542. O-Succinyl-L-homoserine succinate-lyase (adding cysteine) (R02508)
   L-Cysteine + O-Succinyl-L-homoserine → Succinate + Cystathionine  (cytosol)

543. Cystathionine L-homocysteine-lyase (deaminating) (R01285)
   H2O + Cystathionine → NH3 + Pyruvate + Homocysteine  (cytosol)

544. L-Serine hydro-lyase (adding homocysteine) (R01289)
   L-Serine + Homocysteine ⇌ H2O + Cystathionine  (cytosol)

545. SUF Cysteine desulfuration (ijo1366_SCYSDS)
   L-Cysteine + SufSE sulfur acceptor complex → L-Alanine + SufSE with bound sulfur  (cytosol)

546. 21-Hydroxysteroid:NAD+ 21-oxidoreductase (R03043)
   NAD + Pregnan-21-ol ⇌ NADH + H+ + Pregnan-21-al  (cytosol)

547. ijo1366_ECOLI_827_G5SD
   NADPH + H+ + glu5p → NADP + Phosphate + glu5sa  (cytosol)

548. ijo1366_ECOLI_573_XYLK2
   ATP + xylu-L → ADP + H+ + xu5p-L  (cytosol)

549. ijo1366_ECOLI_1164_X5PL3E
   xu5p-L → L-ribulose-5-phosphate  (cytosol)

550. ijo1366_ECOLI_809_GGGABAH
   H2O + Gamma-glutamyl-gamma aminobutyric acid → L-Glutamate + 4abut  (cytosol)

551. ijo1366_ECOLI_697_DNMPPA
   H2O + dhpmp → Phosphate + dhnpt  (cytosol)

552. ECOLI_693_DHNPA2
   dhnpt → 6-hydroxymethyl dihydropterin + gcald  (cytosol)

553. ijo1366_ECOLI_798_GCALDD
   H2O + NAD + gcald → NADH + 2 H+ + glyclt  (cytosol)

554. (R)-Lactaldehyde:NAD+ oxidoreductase (glutathione-formylating) (R03082)
   NAD + GSH + lald-D ⇌ NADH + H+ + lgt-S  (cytosol)

555. ijo1366_ECOLI_181_3KGK
   ATP + 3dhguln → 3-keto-L-gulonate-6-phosphate + ADP + H+  (cytosol)

556. ijo1366_ECOLI_182_KG6PDC
   3-keto-L-gulonate-6-phosphate + H+ → CO2 + xu5p-L  (cytosol)

557. ijo1366_ECOLI_260_PPCDC
   H+ + (R)-4'-Phosphopantothenoyl-L-cysteine → CO2 + pan4p  (cytosol)

558. ijo1366_ECOLI_521_PTPATi
   ATP + H+ + pan4p → PPi + dpcoa  (cytosol)

559. ijo1366_ECOLI_474_DPCOAK
   ATP + dpcoa → ADP + CoA + H+  (cytosol)

560. ijo1366_ECOLI_917_EAR180y
   NADPH + H+ + Trans-octadec-2-enoyl-[acyl-carrier protein] → NADP + Octadecanoyl-ACP (n-C18:0ACP)  (cytosol)

561. ijo1366_ECOLI_1061_IPDDI
   ipdp ⇌ dmpp  (cytosol)

562. ijo1366_ECOLI_707_DMATT
   ipdp + dmpp → PPi + Geranyldiphosphate  (cytosol)

563. ijo1366_ECOLI_853_GRTT
   ipdp + Geranyldiphosphate → PPi + Farnesyldiphosphate  (cytosol)

564. 2-trans,6-trans-farnesyl-diphosphate 2-cis-trans-isomerase (R08746)
   Farnesyldiphosphate ⇌ (2Z,6E)-Farnesyl diphosphate  (cytosol)

565. ECOLI_768_UDCPDPS
   8 ipdp + Farnesyldiphosphate → 8 PPi + C03543  (cytosol)

566. ECOLI_1031_UDCPDP
   H2O + C03543 → Phosphate + H+ + Undecaprenylphosphate  (cytosol)

567. ijo1366_ECOLI_442_ASPO6
   O2 + L-Aspartate → H2O2 + H+ + iasp  (cytosol)

568. ijo1366_ECOLI_179_IPPMIa
   3c2hmp ⇌ H2O + 2ippm  (cytosol)

569. ijo1366_ECOLI_359_AGMT
   H2O + agm → urea + Putrescine  (cytosol)

570. ijo1366_ECOLI_431_ASPT
   L-Aspartate → fum + NH3  (cytosol)

571. ijo1366_ECOLI_848_GLCP
   Phosphate + glycogen → Glucose-1-phosphate  (cytosol)

572. D-Glucose-1-phosphate:riboflavin 5'-phosphotransferase (R00550)
   Glucose-1-phosphate + Riboflavin ⇌ D-Glucose + fmn  (cytosol)

573. ijo1366_ECOLI_486_FMNAT
   ATP + fmn + H+ → PPi + FAD  (cytosol)

574. ijo1366_ECOLI_775_PGMT
   Glucose-1-phosphate ⇌ D-glucose-6-phosphate  (cytosol)

575. ijo1366_ECOLI_784_G6PP
   H2O + D-glucose-6-phosphate → Phosphate + D-Glucose  (cytosol)

576. ijo1366_ECOLI_1111_MTRPOX
   H2O + O2 + Nmtrp → H2O2 + Formaldehyde + L-Tryptophan  (cytosol)

577. Phosphofructokinase (s7p) (ijo1366_PFK_3)
   ATP + s7p → ADP + H+ + s17bp  (cytosol)

578. ijo1366_ECOLI_1026_TRE6PH
   H2O + tre6p → D-Glucose + D-glucose-6-phosphate  (cytosol)

579. Arachidonate:CoA ligase (AMP-forming) (R01598)
   ATP + CoA + Arachidonate ⇌ PPi + AMP + Arachidonyl-CoA  (cytosol)

580. GTP:GTP guanylyltransferase (R00012)
   2 GTP ⇌ PPi + gp4g  (cytosol)

581. ijo1366_ECOLI_831_GLYCLTDy
   NADPH + glx + H+ → NADP + glyclt  (cytosol)

582. ijo1366_ECOLI_404_AGMH
   H2O + N-Acetyl-D-glucosamine(anhydrous)N-Acetylmuramic acid → N-Acetyl-D-glucosamine + anhm  (cytosol)

583. rxn04133 (R06064)
   H2O + 5-Hydroxyisourate ⇌ CO2 + (S)-(+)-allantoin  (cytosol)

584. ijo1366_ECOLI_541_NADK
   ATP + NAD → NADP + ADP + H+  (cytosol)

585. ijo1366_ECOLI_748_FEENTERR1
   fadh2 + 2 feenter → FAD + 2 Fe2+ + 2 H+ + 2 Enterochelin  (cytosol)

586. ijo1366_ECOLI_862_GTPCI
   H2O + GTP → for + H+ + ahdt  (cytosol)

587. ijo1366_ECOLI_923_OMPDC
   H+ + orot5p → CO2 + ump  (cytosol)

588. ijo1366_ECOLI_245_CYSSADS
   2 H+ + 3sala → L-Alanine + so2  (cytosol)

589. 2-Aminobenzoate carboxy-lyase (R00990)
   anth ⇌ CO2 + Aniline  (cytosol)

590. 4-Aminobenzoate carboxy-lyase (R01860)
   4abz ⇌ CO2 + Aniline  (cytosol)

591. ijo1366_ECOLI_273_MTAN
   H2O + 5mta → Adenine + 5mtr  (cytosol)

592. ECOLI_275_MTRK
   ATP + 5mtr → ADP + H+ + methylthioribose-1-phosphate  (cytosol)

593. 4,4-dimethyl-5a-cholest-7-en-3b-ol,hydrogen-donor:oxygen (R05736)
   NADPH + O2 + H+ + 4,4-Dimethyl-5alpha-cholest-7-en-3beta-ol ⇌ H2O + NADP + 4beta-Hydroxymethyl-4alpha-methyl-5alpha-cholest-7-en-3beta-ol  (cytosol)

594. Aryl-alcohol:oxygen oxidoreductase (R01491)
   O2 + Phenylcarbinol ⇌ H2O2 + Benzaldehyde  (cytosol)

595. 4-Carboxy-4-hydroxy-2-oxoadipate hydro-lyase (R04781)
   4-Carboxy-4-hydroxy-2-oxoadipate ⇌ H2O + 4-Carboxy-2-oxo-3-hexenedioate  (cytosol)

596. 4-Carboxy-2-oxo-3-hexenedioate delta2,delta4-2-oxo,delta3-isomerase (R04482)
   4-Carboxy-2-oxo-3-hexenedioate ⇌ 4-Carboxy-2-hydroxyhexa-2,4-dienedioate  (cytosol)

597. ijo1366_R08166
   2sephchc → Pyruvate + 2shchc  (cytosol)

598. ECOLI_1113_ODECOAI
   Octadecenoyl-CoA (n-C18:1CoA) → Trans-Octadec-2-enoyl-CoA  (cytosol)

599. ijo1366_ECOLI_212_ECOAH8
   (S)-3-Hydroxyoctadecanoyl-CoA ⇌ H2O + Trans-Octadec-2-enoyl-CoA  (cytosol)

600. ijo1366_ECOLI_1027_TRE6PP
   H2O + tre6p → Phosphate + tre  (cytosol)

601. ijo1366_ECOLI_135_2DGULRy
   2-Dehydro-L-gulonate + NADPH + H+ → NADP + idon-L  (cytosol)

602. ijo1366_ECOLI_80_DAPDC
   H+ + 26dap-M → CO2 + L-Lysine  (cytosol)

603. L-lysine:oxygen 6-oxidoreductase (deaminating) (R07598)
   H2O + O2 + L-Lysine ⇌ NH3 + H2O2 + Allysine  (cytosol)

604. ijo1366_ECOLI_208_ECOAH3
   3hocoa ⇌ H2O + oc2coa  (cytosol)

605. 17alpha-Hydroxypregnenolone:NADP+ 3-oxidoreductase (R03328)
   NADP + 17alpha-Hydroxypregnenolone ⇌ NADPH + H+ + 17alpha-Hydroxyprogesterone  (cytosol)

606. ijo1366_ECOLI_19_RBFSb
   2 dmlz → Riboflavin + 4r5au  (cytosol)

607. ijo1366_ECOLI_557_RBFK
   ATP + Riboflavin → ADP + fmn + H+  (cytosol)

608. ijo1366_ECOLI_311_NACODA
   H2O + acg5sa → Acetate + glu5sa  (cytosol)

609. Mannitol:oxygen oxidoreductase (cyclizing) (R05698)
   O2 + mnl ⇌ H2O2 + man  (cytosol)

610. ijo1366_ECOLI_1032_UPLA4FNF
   H2O + Undecaprenyl phosphate-4-amino-4-formyl-L-arabinose → for + Undecaprenyl phosphate-4-amino-4-deoxy-L-arabinose  (cytosol)

611. ijo1366_ECOLI_570_NDPK2
   ATP + udp ⇌ ADP + UTP  (cytosol)

612. ijo1366_ECOLI_196_ECOAH5
   3hddcoa ⇌ H2O + dd2coa  (cytosol)

613. ijo1366_ECOLI_74_DKGLCNR2x
   NADH + H+ + 25dkglcn → NAD + 5dglcn  (cytosol)

614. ijo1366_ECOLI_267_IDOND2
   NADPH + H+ + 5dglcn → NADP + idon-L  (cytosol)

615. ECOLI_211_HACD8i
   (S)-3-Hydroxyoctadecanoyl-CoA + NAD → 3oodcoa + NADH + H+  (cytosol)

616. ijo1366_ECOLI_262_PRASCS
   ATP + L-Aspartate + 5aizc → ADP + Phosphate + H+ + 25aics  (cytosol)

617. ijo1366_ECOLI_434_ASNS2
   ATP + L-Aspartate + NH3 → PPi + AMP + H+ + L-Asparagine  (cytosol)

618. ijo1366_ECOLI_951_LCADi
   H2O + NAD + lald-L → NADH + 2 H+ + lac-L  (cytosol)

619. ijo1366_ECOLI_985_PAPA120
   H2O + 1,2-didodecanoyl-sn-glycerol 3-phosphate → 1,2-Diacyl-sn-glycerol (didodecanoyl, n-C12:0) + Phosphate  (cytosol)

620. ijo1366_ECOLI_284_AACTOOR
   H2O + O2 + aact → H2O2 + mthgxl + NH3  (cytosol)

621. ijo1366_ECOLI_974_SSALy
   H2O + NADP + 4-Oxobutanoate → NADPH + Succinate + 2 H+  (cytosol)

622. NADH:N-hydroxy-2-acetamidofluorene N-oxidoreductase (R04046)
   H2O + NAD + 2-Acetamidofluorene ⇌ NADH + H+ + N-Hydroxy-2-acetamidofluorene  (cytosol)

623. ijo1366_ECOLI_854_GRXR
   2 GSH + Glutaredoxin (oxidized) → gthox + Glutaredoxin (reduced)  (cytosol)

624. ECOLI_478_URIDK2r
   ATP + dump ⇌ ADP + dudp  (cytosol)

625. ijo1366_ECOLI_791_GALCTND
   galctn-D → H2O + 2dh3dgal  (cytosol)

626. ijo1366_ECOLI_130_DDGALK
   ATP + 2dh3dgal → ADP + H+ + 2-Dehydro-3-deoxy-D-galactonate 6-phosphate  (cytosol)

627. ijo1366_ECOLI_654_CYSDDS
   H2O + D-Cysteine → Pyruvate + H2S + NH3  (cytosol)

628. ijo1366_ECOLI_114_2AGPGAT161
   2-Acyl-sn-glycero-3-phosphoglycerol (n-C16:1) + ATP + Hexadecenoate (n-C16:1) → PPi + AMP + Phosphatidylglycerol (dihexadec-9-enoyl, n-C16:1)  (cytosol)

629. ijo1366_ECOLI_432_ARGSS
   ATP + L-Aspartate + citr-L → PPi + AMP + H+ + argsuc  (cytosol)

630. ijo1366_ECOLI_454_CBMKr
   ATP + CO2 + NH3 ⇌ ADP + 2 H+ + cbp  (cytosol)

631. ijo1366_ECOLI_437_ASPCT
   L-Aspartate + cbp → Phosphate + H+ + cbasp  (cytosol)

632. ijo1366_ECOLI_694_DHORTS
   H2O + dhor-S ⇌ H+ + cbasp  (cytosol)

633. ijo1366_ECOLI_966_NADN
   H2O + NAD → H+ + Nicotinamide + adprib  (cytosol)

634. ijo1366_ECOLI_357_ADPRDP
   H2O + adprib → AMP + 2 H+ + ribose-5-phosphate  (cytosol)

635. ijo1366_ECOLI_1015_R5PP
   H2O + ribose-5-phosphate → Phosphate + rib-D  (cytosol)

636. N-D-ribosylpurine ribohydrolase (R02341)
   H2O + Nebularine ⇌ rib-D + Purine  (cytosol)

637. ijo1366_ECOLI_1133_RPI
   ribose-5-phosphate ⇌ ru5p-D  (cytosol)

638. ijo1366_ECOLI_1138_A5PISO
   ru5p-D ⇌ ara5p  (cytosol)

639. ijo1366_ECOLI_1137_DB4PS
   ru5p-D → for + H+ + db4p  (cytosol)

640. ijo1366_ECOLI_895_EAR181x
   NADH + H+ + Trans-3-cis-11-vacceoyl-[acyl-carrier protein] → NAD + Cis-octadec-11-enoyl-[acyl-carrier protein] (n-C18:1)  (cytosol)

641. ijo1366_ECOLI_69_DHAD1
   23dhmb → H2O + 3mob  (cytosol)

642. ECOLI_234_KAT3
   CoA + 3oocoa → Acetyl-CoA + hxcoa  (cytosol)

643. Peroxyaminoacrylate reductase (ijo1366_POAACR)
   NADH + Peroxyaminoacrylate → 3-Aminoacrylate + H2O + NAD  (cytosol)

644. ijo1366_ECOLI_436_ASPK
   ATP + L-Aspartate ⇌ ADP + 4-Phospho-L-aspartate  (cytosol)

645. ijo1366_ECOLI_444_ASAD
   NADP + Phosphate + aspsa ⇌ NADPH + H+ + 4-Phospho-L-aspartate  (cytosol)

646. R05659
   2-Inosose ⇌ H2O + D-2,3-Diketo 4-deoxy-epi-inositol  (cytosol)

647. ijo1366_ECOLI_783_GPDDA3
   H2O + g3ps → L-Serine + H+ + Glycerol-3-phosphate  (cytosol)

648. L-Serine hydro-lyase (adding pyrazole) (R02378)
   L-Serine + Pyrazole ⇌ H2O + beta-Pyrazol-1-ylalanine  (cytosol)

649. sn-glycerol-3-phosphate:NADP+ 1-oxidoreductase (R00845)
   NADP + Glycerol-3-phosphate ⇌ NADPH + H+ + Glyceraldehyde3-phosphate  (cytosol)

650. Acyl-phosphate:glycerol-3-phosphate acyltransferase (C14:1) (ijo1366_APG3PAT141)
   Glycerol-3-phosphate + Tetradecanoyl-phosphate (n-C14:1) → 1-tetradec-7-enoyl-sn-glycerol 3-phosphate + Phosphate + H+  (cytosol)

651. ijo1366_ECOLI_608_PGSA141
   Glycerol-3-phosphate + CDP-1,2-ditetradec-7-enoylglycerol → CMP + H+ + Phosphatidylglycerophosphate (ditetradec-7-enoyl, n-C14:1)  (cytosol)

652. ijo1366_ECOLI_843_G3PD5
   Glycerol-3-phosphate + Q → Glycerone-phosphate + QH2  (cytosol)

653. ijo1366_ECOLI_265_APRAUR
   NADPH + H+ + 5apru → NADP + 5aprbu  (cytosol)

654. ijo1366_ECOLI_264_PMDPHT
   H2O + 5aprbu → Phosphate + 4r5au  (cytosol)

655. ijo1366_ECOLI_948_NTP10
   H2O + ITP → Phosphate + H+ + IDP  (cytosol)

656. ijo1366_ECOLI_517_SADT2
   H2O + ATP + GTP + Sulfate → Phosphate + PPi + gdp + APS  (cytosol)

657. ijo1366_ECOLI_927_PSD141
   H+ + Phosphatidylserine (ditetradec-7-enoyl, n-C14:1) → CO2 + Phosphatidylethanolamine (ditetradec-7-enoyl, n-C14:1)  (cytosol)

658. ijo1366_ECOLI_1107_NODOx
   NADH + 2 O2 + 2 no → NAD + H+ + 2 no3  (cytosol)

659. ijo1366_ECOLI_315_AGDC
   H2O + acgam6p → Acetate + gam6p  (cytosol)

660. ijo1366_ECOLI_161_LPLIPAL2A180
   2-octadecanoyl-sn-glycerol 3-phosphate + H2O → 2 H+ + Glycerol-3-phosphate + ocdca  (cytosol)

661. ijo1366_ECOLI_149_LPLIPAL2A160
   2-hexadecanoyl-sn-glycerol 3-phosphate + H2O → 2 H+ + Glycerol-3-phosphate + hdca  (cytosol)

662. ijo1366_ECOLI_630_NTD4
   H2O + CMP → Phosphate + cytd  (cytosol)

663. ijo1366_ECOLI_659_CYTD
   H2O + H+ + cytd → uri + NH3  (cytosol)

664. ijo1366_ECOLI_1035_URIH
   H2O + uri → ura + rib-D  (cytosol)

665. rxn01440 (R01962)
   H2O + O2 + gam ⇌ H2O2 + Glucosaminate  (cytosol)

666. Inorganic triphosphatase (ijo1366_PPA2)
   H2O + Triphosphate → Phosphate + PPi + H+  (cytosol)

667. ijo1366_ECOLI_176_LPLIPAL2A141
   2-tetradec-7-enoyl-sn-glycerol 3-phosphate + H2O → 2 H+ + Glycerol-3-phosphate + Tetradecenoate (n-C14:1)  (cytosol)

668. ijo1366_ECOLI_256_HETZK
   ATP + 4mhetz → ADP + H+ + 4mpetz  (cytosol)

669. ijo1366_ECOLI_1001_PGPP181
   H2O + Phosphatidylglycerophosphate (dioctadec-11-enoyl, n-C18:1) → Phosphate + Phosphatidylglycerol (dioctadec-11-enoyl, n-C18:1)  (cytosol)

670. ijo1366_ECOLI_102_2AGPGAT120
   2-Acyl-sn-glycero-3-phosphoglycerol (n-C12:0) + ATP + ddca → PPi + AMP + Phosphatidylglycerol (didodecanoyl, n-C12:0)  (cytosol)

671. ijo1366_ECOLI_441_ASPO4
   L-Aspartate + mql7 → H+ + Menaquinol + iasp  (cytosol)

672. ijo1366_ECOLI_515_GSPMDS
   ATP + GSH + Spermidine → ADP + Phosphate + H+ + Glutathionylspermidine  (cytosol)

673. hexadecanal:NAD+ oxidoreductase (CoA-acylating) (R01277)
   NAD + CoA + Hexadecanal ⇌ NADH + H+ + Palmitoyl-CoA  (cytosol)

674. ijo1366_ECOLI_741_ACOAD7f
   FAD + Palmitoyl-CoA ⇌ fadh2 + hdcoa  (cytosol)

675. Aerobactin reductase (ijo1366_ARBTNR2)
   2 Aerobactin + Reduced FMN → 2 Fe2+ + fmn + 2 H+ + 2 Aerobactin minus Fe3  (cytosol)

676. ijo1366_ECOLI_922_ORNDC
   H+ + orn → CO2 + Putrescine  (cytosol)

677. ijo1366_ECOLI_551_PYDXNK
   ATP + pydxn → ADP + H+ + pdx5p  (cytosol)

678. ijo1366_ECOLI_1134_RHCCE
   rhcys → Homocysteine + dhptd  (cytosol)

679. 4a-hydroxytetrahydrobiopterin hydro-lyase (R04734)
   4a-Hydroxytetrahydrobiopterin ⇌ H2O + Dihydrobiopterin  (cytosol)

680. Ferrichrome reductase (ijo1366_FECRMR3)
   rbflvrd + 2 fecrm → 2 Fe2+ + 2 H+ + Riboflavin + 2 fecrm-un  (cytosol)

681. carbamate hydro-lyase (R07315)
   H2O + cynt ⇌ cbm  (cytosol)

682. ijo1366_ECOLI_566_TMDK1
   ATP + thymd → ADP + H+ + dtmp  (cytosol)

683. ijo1366_ECOLI_891_NHFRBO
   NADH + H+ + 2 no → H2O + NAD + n2o  (cytosol)

684. ijo1366_ECOLI_60_P5CR
   NADPH + 2 H+ + 1pyr5c → NADP + L-Proline  (cytosol)

685. ijo1366_ECOLI_1153_THRD_L
   L-Threonine → 2-Oxobutyrate + NH3  (cytosol)

686. ijo1366_ECOLI_1050_FALDH2
   NAD + Hydroxymethylglutathione ⇌ NADH + H+ + Sfglutth  (cytosol)

687. ijo1366_ECOLI_955_MLTG4
   H2O + Maltohexaose → D-Glucose + Maltopentaose  (cytosol)

688. ijo1366_ECOLI_904_EAR180x
   NADH + H+ + Trans-octadec-2-enoyl-[acyl-carrier protein] → NAD + Octadecanoyl-ACP (n-C18:0ACP)  (cytosol)

689. ijo1366_ECOLI_711_AADDGT
   DTDP-4-acetamido-4,6-dideoxy-D-galactose + Undecaprenyl-diphospho-N-acetylglucosamine-N-acetylmannosaminuronate → H+ + dTDP + Undecaprenyl-diphospho N-acetylglucosamine-N-acetylmannosaminuronate-N-acetamido-4,6-dideoxy-D-galactose  (cytosol)

690. ditrans,pentacis-octaprenyl-diphosphate:isopentenyl-diphosphateoctaprenylcistransferase (R08752)
   ipdp + ditrans,pentacis-Octaprenyl diphosphate ⇌ PPi + ditrans,hexacis-Nonaprenyl diphosphate  (cytosol)

691. (R)-Mevalonate:NAD+ oxidoreductase (R02246)
   NAD + Mevalonic acid ⇌ NADH + H+ + Mevaldate  (cytosol)

692. ijo1366_ECOLI_714_TDPDRR
   NADPH + H+ + dtdp4d6dm → NADP + dtdprmn  (cytosol)

693. ijo1366_ECOLI_716_RHAT1
   dtdprmn + Kdo-phospho-heptosyl-phospho-heptosyl-heptosyl-kdo2-lipidA → H+ + dTDP + Inner core oligosaccharide lipid A (E coli)  (cytosol)

694. Cyclic pyranopterin monophosphate synthase (ijo1366_CPMPS)
   H2O + GTP → PPi + Cyclic pyranopterin monophosphate; C18239  (cytosol)

695. ijo1366_ECOLI_509_GLYCK2
   ATP + glyc-R → ADP + H+ + 2pg  (cytosol)

696. ijo1366_ECOLI_933_UDPGD
   H2O + 2 NAD + udpg → 2 NADH + 3 H+ + udpglcur  (cytosol)

697. GDP-mannose phyrophosphatase (ijo1366_GDPMNP)
   H2O + GDP-mannose → 2 H+ + GMP + man1p  (cytosol)

698. PPTT (R05613)
   ipdp + pendp → PPi + all-trans-Hexaprenyl diphosphate  (cytosol)

699. trans-hexaprenyltranstransferase (R05612)
   ipdp + all-trans-Hexaprenyl diphosphate → PPi + all-trans-Heptaprenyl diphosphate  (cytosol)

700. rxn12008 (R05611)
   ipdp + all-trans-Heptaprenyl diphosphate → PPi + octdp  (cytosol)

701. ijo1366_ECOLI_255_HBZOPT
   4hbz + octdp → PPi + 3ophb  (cytosol)

702. ijo1366_ECOLI_239_OPHBDC
   H+ + 3ophb → CO2 + 2-Octaprenylphenol  (cytosol)

703. Aldehyde dehydrogenase (phenylacetaldehyde, NAD) (ijo1366_ALDD19xr)
   H2O + NAD + pacald ⇌ NADH + 2 H+ + pac  (cytosol)

704. 2-Dehydro-L-gulonate reductase to gluconate (NADH) (ijo1366_2DGULRGx)
   2-Dehydro-L-gulonate + NADH + H+ → NAD + glcn  (cytosol)

705. ijo1366_ECOLI_614_DHPPD
   NAD + Cis-3-(3-carboxyethyl)-3,5-cyclohexadiene-1,2-diol → NADH + H+ + dhpppn  (cytosol)

706. ijo1366_ECOLI_97_LPLIPAL2E180
   2-Acyl-sn-glycero-3-phosphoethanolamine (n-C18:0) + H2O → H+ + g3pe + ocdca  (cytosol)

707. rxn12188 (R08548)
   H2O + D-fructose-1-phosphate ⇌ Phosphate + fru  (cytosol)

708. ijo1366_ECOLI_489_HEX7
   ATP + fru → ADP + H+ + D-fructose-6-phosphate  (cytosol)

709. ijo1366_ECOLI_76_DKGLCNR2y
   NADPH + H+ + 25dkglcn → NADP + 5dglcn  (cytosol)

710. ijo1366_ECOLI_979_SARCOX
   H2O + O2 + sarcs → H2O2 + Glycine + Formaldehyde  (cytosol)

711. ijo1366_ECOLI_490_FRULYSK
   ATP + Fructoselysine → ADP + H+ + Fructoselysine Phosphate  (cytosol)

712. ECOLI_226_KAT4
   CoA + 3odcoa → Acetyl-CoA + occoa  (cytosol)

713. L-Threonine racemase (R01467)
   L-Threonine ⇌ D-Threonine  (cytosol)

714. ijo1366_ECOLI_1150_TARTD
   tartr-L → H2O + Oxaloacetate  (cytosol)

715. ijo1366_ECOLI_1072_4PCP
   H2O + L-alanine-D-glutamate-meso-2,6-diaminoheptanedioate-D-alanine → D-Alanine + L-alanine-D-glutamate-meso-2,6-diaminoheptanedioate  (cytosol)

716. taxifolin,NADH:oxygen oxidoreductase (8-hydroxylating) (R03637)
   NADH + O2 + H+ + Taxifolin ⇌ H2O + NAD + 2,3-Dihydrogossypetin  (cytosol)

717. 4-Hydroxy-3-methoxybenzoate:oxygen oxidoreductase (R05273)
   H2O + NAD + Vanillate ⇌ NADH + O2 + H+ + Vanillin  (cytosol)

718. rxn11573 (R03823)
   beta-Carotene ⇌ Lycopene  (cytosol)

719. ijo1366_ECOLI_603_CDAPPA181
   H2O + CDP-1,2-dioctadec-11-enoylglycerol → CMP + 2 H+ + 1,2-dioctadec-11-enoyl-sn-glycerol 3-phosphate  (cytosol)

720. ijo1366_ECOLI_121_LPLIPAL2G181
   2-Acyl-sn-glycero-3-phosphoglycerol (n-C18:1) + H2O → H+ + Glycerophosphoglycerol + Octadecenoate (n-C18:1)  (cytosol)

721. ijo1366_ECOLI_653_CYNTAH
   3 H+ + hco3 + cynt → 2 CO2 + NH3  (cytosol)

722. dTDP-D-galactose:NAD+ 6-oxidoreductase (R03826)
   H2O + 2 NAD + dTDP-galactose ⇌ 2 NADH + 2 H+ + dTDP-D-galacturonate  (cytosol)

723. ECOLI_747_FECRMR1
   fadh2 + 2 fecrm → FAD + 2 Fe2+ + 2 H+ + 2 fecrm-un  (cytosol)

724. ijo1366_ECOLI_807_GTPDPDP
   H2O + gdptp → Phosphate + H+ + ppgpp  (cytosol)

725. ECOLI_199_HACD2i
   NAD + 3hhcoa → NADH + H+ + 3ohcoa  (cytosol)

726. ijo1366_ECOLI_394_TAGURr
   NAD + altrn ⇌ NADH + H+ + tagur  (cytosol)

727. ijo1366_ECOLI_532_HSK
   ATP + hom-L → ADP + H+ + phom  (cytosol)

728. ijo1366_ECOLI_1116_OXAMTC
   Phosphate + oxur → cbp + oxam  (cytosol)

729. ijo1366_ECOLI_44_FTHFD
   H2O + 10-Formyltetrahydrofolate → for + H+ + Tetrahydrofolate  (cytosol)

730. ijo1366_ECOLI_535_INSK
   ATP + ins → ADP + H+ + imp  (cytosol)

731. ijo1366_ECOLI_460_SUCBZL
   ATP + CoA + sucbz → PPi + AMP + sbzcoa  (cytosol)

732. ditrans,dicis-pentaprenyl-diphosphate:isopentenyl-diphosphatepentaprenylcistransferase (R08749)
   ipdp + ditrans,dicis-Pentaprenyl diphosphate ⇌ PPi + ditrans,tricis-Hexaprenyl diphosphate  (cytosol)

733. ijo1366_ECOLI_579_ALDD4
   H2O + NAD + btal → NADH + 2 H+ + but  (cytosol)

734. ijo1366_ECOLI_983_FACOAE181
   H2O + Octadecenoyl-CoA (n-C18:1CoA) → CoA + H+ + Octadecenoate (n-C18:1)  (cytosol)

735. ijo1366_ECOLI_52_DAGK180
   1,2-Diacyl-sn-glycerol (dioctadecanoyl, n-C18:0) + ATP → ADP + H+ + 1,2-dioctadecanoyl-sn-glycerol 3-phosphate  (cytosol)

736. ijo1366_ECOLI_990_PAPA180
   H2O + 1,2-dioctadecanoyl-sn-glycerol 3-phosphate → 1,2-Diacyl-sn-glycerol (dioctadecanoyl, n-C18:0) + Phosphate  (cytosol)

737. ijo1366_ECOLI_48_DAGK140
   1,2-Diacyl-sn-glycerol (ditetradecanoyl, n-C14:0) + ATP → ADP + H+ + 1,2-ditetradecanoyl-sn-glycerol 3-phosphate  (cytosol)

738. ijo1366_ECOLI_986_PAPA140
   H2O + 1,2-ditetradecanoyl-sn-glycerol 3-phosphate → 1,2-Diacyl-sn-glycerol (ditetradecanoyl, n-C14:0) + Phosphate  (cytosol)

739. ijo1366_ECOLI_1155_RNDR4
   udp + trdrd → H2O + trdox + dudp  (cytosol)

740. ijo1366_ECOLI_919_TRDR
   NADPH + H+ + trdox → NADP + trdrd  (cytosol)